One subsystem of AGORA2 Enterococcus faecium 2006 70 121, a genome-scale metabolic model of Enterococcus faecium 2006 70 121, version 2.01: 111 reactions and 18 genes.

1. 14-methyl-hexa-decanoyl-ACP[acyl-carrier-protein] transferase, EC 2.3.1.180
   14-methyl-hexa-decanoyl-ACP + CoA <=> acyl carrier protein + fa12coa,Anteiso-C17:0 CoA Anteisoheptadecanoyl-CoA  (cytosol)
   Genes: SE1_RS10180

2. 2-methylbutanoyl-CoA[acyl-carrier-protein] transferase, EC 2.3.1.180
   2-methylbutanoyl-CoA(4-) + acyl carrier protein <=> 2-methylbutanoyl-ACP,2-methylbutyryl-ACP + CoA  (cytosol)
   Genes: SE1_RS10180

3. 12-methyl-tetra-decanoyl-ACP[acyl-carrier-protein] transferase, EC 2.3.1.180
   12-methyl-tetra-decanoyl-ACP + CoA <=> acyl carrier protein + fa4coa,Anteiso-C15:0 CoA Anteisopentadecanoyl-CoA  (cytosol)
   Genes: SE1_RS10180

4. 2-methylpropionyl-CoA[acyl-carrier-protein] transferase, EC 2.3.1.180
   acyl carrier protein + isobutyryl-CoA(4-) <=> 2-methylpropionyl-ACP,isobutyryl-ACP + CoA  (cytosol)
   Genes: SE1_RS10180

5. 14-methyl-pentadecanoyl-ACP[acyl-carrier-protein] transferase, EC 2.3.1.180
   14-methyl-pentadecanoyl-ACP + CoA <=> acyl carrier protein + fa6coa,Iso-C16:0 CoA Isohexadecanoyl-CoA  (cytosol)
   Genes: SE1_RS10180

6. 15-methyl-hexa-decanoyl-ACP[acyl-carrier-protein] transferase, EC 2.3.1.180
   15-methyl-hexa-decanoyl-ACP + CoA <=> acyl carrier protein + fa11coa, Iso-C17:0 CoA Isoheptadecanoyl-CoA  (cytosol)
   Genes: SE1_RS10180

7. 13-methyl-tetra-decanoyl-ACP[acyl-carrier-protein] transferase, EC 2.3.1.180
   13-methyl-tetra-decanoyl-ACP + CoA <=> acyl carrier protein + fa3coa,Iso-C15:0 CoA Isopentadecanoyl-CoA  (cytosol)
   Genes: SE1_RS10180

8. 12-methyl-tridecanoyl-ACP[acyl-carrier-protein] transferase, EC 2.3.1.180
   12-methyl-tridecanoyl-ACP + CoA <=> acyl carrier protein + fa1coa,Iso-C14:0 CoA Isotetradecanoyl-CoA  (cytosol)
   Genes: SE1_RS10180

9. 3-methylbutanoyl-CoA[acyl-carrier-protein] transferase, EC 2.3.1.180
   acyl carrier protein + Isovaleryl-CoA <=> 3-methylbutanoyl-ACP,isovaleryl-ACP + CoA  (cytosol)
   Genes: SE1_RS10180

10. hexadecanoyl-ACP[acyl-carrier-protein] transferase, EC 2.3.1.180
   CoA + Palmitoyl-ACP (n-C16:0ACP) <=> acyl carrier protein + Palmitoyl-CoA (n-C16:0CoA)  (cytosol)
   Genes: SE1_RS10180

11. stearyl-ACP[acyl-carrier-protein] transferase, EC 2.3.1.180
   CoA + Octadecanoyl-ACP (n-C18:0ACP) <=> acyl carrier protein + Stearoyl-CoA (n-C18:0CoA)  (cytosol)
   Genes: SE1_RS10180

12. tetradecanoyl-ACP[acyl-carrier-protein] transferase, EC 2.3.1.180
   CoA + Myristoyl-ACP (n-C14:0ACP) <=> acyl carrier protein + Tetradecanoyl-CoA (n-C14:0CoA)  (cytosol)
   Genes: SE1_RS10180

13. myristoyl-1-acylglycerol-3-phosphate O-acyltransferase, EC 2.3.1.51
   1-tetradecanoyl-sn-glycerol 3-phosphate + Tetradecanoyl-CoA (n-C14:0CoA) => CoA + 1,2-ditetradecanoyl-sn-glycerol 3-phosphate  (cytosol)
   Genes: SE1_RS16965

14. CDP-diacylglycerol synthetase (n-C14:0), EC 2.7.7.41
   CTP + H+ + 1,2-ditetradecanoyl-sn-glycerol 3-phosphate => CDP-1,2-ditetradecanoylglycerol + Diphosphate  (cytosol)
   Genes: SE1_RS06275

15. Phosphatidylglycerol synthase (n-C14:0), EC 2.7.8.5
   CDP-1,2-ditetradecanoylglycerol + Glycerol 3-phosphate => CMP + H+ + Phosphatidylglycerophosphate (ditetradecanoyl, n-C14:0)  (cytosol)
   Genes: SE1_RS14690 or SE1_RS15445

16. stearoyl-1-acylglycerol-3-phosphate O-acyltransferase, EC 2.3.1.51
   1-octadecanoyl-sn-glycerol 3-phosphate + Stearoyl-CoA (n-C18:0CoA) => CoA + 1,2-dioctadecanoyl-sn-glycerol 3-phosphate  (cytosol)
   Genes: SE1_RS16965

17. CDP-diacylglycerol synthetase (n-C18:0), EC 2.7.7.41
   CTP + H+ + 1,2-dioctadecanoyl-sn-glycerol 3-phosphate => CDP-1,2-dioctadecanoylglycerol + Diphosphate  (cytosol)
   Genes: SE1_RS06275

18. Phosphatidylglycerol synthase (n-C18:0), EC 2.7.8.5
   CDP-1,2-dioctadecanoylglycerol + Glycerol 3-phosphate => CMP + H+ + Phosphatidylglycerophosphate (dioctadecanoyl, n-C18:0)  (cytosol)
   Genes: SE1_RS15445 or SE1_RS14690

19. phosphatidylglycerol phosphate phosphatase (n-C18:0), EC 3.1.3.27
   H2O + Phosphatidylglycerophosphate (dioctadecanoyl, n-C18:0) => Phosphatidylglycerol (dioctadecanoyl, n-C18:0) + phosphate  (cytosol)

20. stearoyl-cardiolipin synthase, EC 2.7.8.-
   2 Phosphatidylglycerol (dioctadecanoyl, n-C18:0) <=> cardiolipin (tetraoctadecanoyl, n-C18:0) + Glycerol  (cytosol)
   Genes: SE1_RS04740 or SE1_RS09780

21. myristoyl-cardiolipin synthase, EC 2.7.8.-
   2 Phosphatidylglycerol (ditetradecanoyl, n-C14:0) <=> cardiolipin (tetratetradecanoyl, n-C14:0) + Glycerol  (cytosol)
   Genes: SE1_RS04740 or SE1_RS09780

22. palmitoyl-cardiolipin synthase, EC 2.7.8.-
   2 Phosphatidylglycerol (dihexadecanoyl, n-C16:0) <=> cardiolipin (tetrahexadecanoyl, n-C16:0) + Glycerol  (cytosol)
   Genes: SE1_RS09780 or SE1_RS04740

23. anteisopentadecanoyl-cardiolipin synthase, EC 2.7.8.-
   2 Phosphatidylglycerol (12-methyl-tetradecanoyl, anteiso-C15) <=> cardiolipin (12-methyl-tetradecanoyl, anteiso-C15) + Glycerol  (cytosol)
   Genes: SE1_RS09780 or SE1_RS04740

24. anteisoheptadecanoyl-cardiolipin synthase, EC 2.7.8.-
   2 Phosphatidylglycerol (14-methyl-hexadecanoyl, anteiso-C17) <=> cardiolipin (14-methyl-hexadecanoyl, anteiso-C17) + Glycerol  (cytosol)
   Genes: SE1_RS04740 or SE1_RS09780

25. isotetradecanoyl-cardiolipin synthase, EC 2.7.8.-
   2 Phosphatidylglycerol (12-methyltridecanoyl, iso-C14) <=> cardiolipin (12-methyl-tridecanoyl, iso-C14) + Glycerol  (cytosol)
   Genes: SE1_RS04740 or SE1_RS09780

26. isopentadecanoyl-cardiolipin synthase, EC 2.7.8.-
   2 Phosphatidylglycerol (13-methyltetradecanoyl, iso-C15) <=> cardiolipin (13-methyl-tetradecanoyl, iso-C15) + Glycerol  (cytosol)
   Genes: SE1_RS09780 or SE1_RS04740

27. isohexadecanoyl-cardiolipin synthase, EC 2.7.8.-
   2 Phosphatidylglycerol (14-methylpentadecanoyl, iso-C16) <=> cardiolipin (14-methyl-pentadecanoyl, iso-C16) + Glycerol  (cytosol)
   Genes: SE1_RS04740 or SE1_RS09780

28. isoheptadecanoyl-cardiolipin synthase, EC 2.7.8.-
   2 Phosphatidylglycerol (15-methyl-hexadecanoyl, iso-C17) <=> cardiolipin (15-methyl-hexadecanoyl, iso-C17) + Glycerol  (cytosol)
   Genes: SE1_RS04740 or SE1_RS09780

29. Glycerol Kinase, EC 2.7.1.30
   ATP + Glycerol => ADP + Glycerol 3-phosphate + H+  (cytosol)
   Genes: SE1_RS15465

30. glycerol-3-phosphate acyltransferase (C12:0), EC 2.3.1.15
   Dodecanoyl-ACP (n-C12:0ACP) + Glycerol 3-phosphate => 1-acyl-sn-glycerol 3-phosphate(2-) + acyl carrier protein  (cytosol)
   Genes: SE1_RS13835 and SE1_RS09050

31. 1-tetradecanoyl-sn-glycerol 3-phosphate O-acyltransferase (n-C12:0), EC 2.3.1.51
   1-acyl-sn-glycerol 3-phosphate(2-) + Dodecanoyl-ACP (n-C12:0ACP) => acyl carrier protein + 1,2-didodecanoyl-sn-glycerol 3-phosphate  (cytosol)
   Genes: SE1_RS16965

32. CDP-diacylglycerol synthetase (n-C12:0), EC 2.7.7.41
   CTP + H+ + 1,2-didodecanoyl-sn-glycerol 3-phosphate => CDP-1,2-didodecanoylglycerol + Diphosphate  (cytosol)
   Genes: SE1_RS06275

33. Phosphatidylglycerol synthase (n-C12:0), EC 2.7.8.5
   CDP-1,2-didodecanoylglycerol + Glycerol 3-phosphate => CMP + H+ + Phosphatidylglycerophosphate (didodecanoyl, n-C12:0)  (cytosol)
   Genes: SE1_RS15445 or SE1_RS14690

34. glycerol-3-phosphate acyltransferase (C14:0), EC 2.3.1.15
   Glycerol 3-phosphate + Myristoyl-ACP (n-C14:0ACP) => 1-tetradecanoyl-sn-glycerol 3-phosphate + acyl carrier protein  (cytosol)
   Genes: SE1_RS09050 and SE1_RS13835

35. 1-tetradecanoyl-sn-glycerol 3-phosphate O-acyltransferase (n-C14:0), EC 2.3.1.51
   1-tetradecanoyl-sn-glycerol 3-phosphate + Myristoyl-ACP (n-C14:0ACP) => acyl carrier protein + 1,2-ditetradecanoyl-sn-glycerol 3-phosphate  (cytosol)
   Genes: SE1_RS16965

36. glycerol-3-phosphate acyltransferase (C14:1), EC 2.3.1.15
   Glycerol 3-phosphate + cis-tetradec-7-enoyl-[acyl-carrier protein] (n-C14:1) => 1-tetradec-7-enoyl-sn-glycerol 3-phosphate + acyl carrier protein  (cytosol)
   Genes: SE1_RS13835 and SE1_RS09050

37. 1-tetradec-7-enoyl-sn-glycerol 3-phosphate O-acyltransferase (n-C14:1), EC 2.3.1.51
   1-tetradec-7-enoyl-sn-glycerol 3-phosphate + cis-tetradec-7-enoyl-[acyl-carrier protein] (n-C14:1) => acyl carrier protein + 1,2-ditetradec-7-enoyl-sn-glycerol 3-phosphate  (cytosol)
   Genes: SE1_RS16965

38. CDP-diacylglycerol synthetase (n-C14:1), EC 2.7.7.41
   CTP + H+ + 1,2-ditetradec-7-enoyl-sn-glycerol 3-phosphate => CDP-1,2-ditetradec-7-enoylglycerol + Diphosphate  (cytosol)
   Genes: SE1_RS06275

39. Phosphatidylglycerol synthase (n-C14:1), EC 2.7.8.5
   CDP-1,2-ditetradec-7-enoylglycerol + Glycerol 3-phosphate => CMP + H+ + Phosphatidylglycerophosphate (ditetradec-7-enoyl, n-C14:1)  (cytosol)
   Genes: SE1_RS14690 or SE1_RS15445

40. glycerol-3-phosphate acyltransferase (C16:0), EC 2.3.1.15
   Glycerol 3-phosphate + Palmitoyl-ACP (n-C16:0ACP) => 1-hexadecanoyl-sn-glycerol 3-phosphate + acyl carrier protein  (cytosol)
   Genes: SE1_RS13835 and SE1_RS09050

41. palmitoyl-1-acylglycerol-3-phosphate O-acyltransferase, EC 2.3.1.51
   1-hexadecanoyl-sn-glycerol 3-phosphate + Palmitoyl-CoA (n-C16:0CoA) => CoA + 1,2-dihexadecanoyl-sn-glycerol 3-phosphate  (cytosol)
   Genes: SE1_RS16965

42. CDP-diacylglycerol synthetase (n-C16:0), EC 2.7.7.41
   CTP + H+ + 1,2-dihexadecanoyl-sn-glycerol 3-phosphate => CDP-1,2-dihexadecanoylglycerol + Diphosphate  (cytosol)
   Genes: SE1_RS06275

43. Phosphatidylglycerol synthase (n-C16:0), EC 2.7.8.5
   CDP-1,2-dihexadecanoylglycerol + Glycerol 3-phosphate => CMP + H+ + Phosphatidylglycerophosphate (dihexadecanoyl, n-C16:0)  (cytosol)
   Genes: SE1_RS15445 or SE1_RS14690

44. 1-hexadecanoyl-sn-glycerol 3-phosphate O-acyltransferase (n-C16:0), EC 2.3.1.51
   1-hexadecanoyl-sn-glycerol 3-phosphate + Palmitoyl-ACP (n-C16:0ACP) => acyl carrier protein + 1,2-dihexadecanoyl-sn-glycerol 3-phosphate  (cytosol)
   Genes: SE1_RS16965

45. glycerol-3-phosphate acyltransferase (C16:1), EC 2.3.1.15
   Glycerol 3-phosphate + cis-hexadec-9-enoyl-[acyl-carrier protein] (n-C16:1) => 1-hexadec-9-enoyl-sn-glycerol 3-phosphate + acyl carrier protein  (cytosol)
   Genes: SE1_RS09050 and SE1_RS13835

46. 1-hexadec-7-enoyl-sn-glycerol 3-phosphate O-acyltransferase (n-C16:1), EC 2.3.1.51
   1-hexadec-9-enoyl-sn-glycerol 3-phosphate + cis-hexadec-9-enoyl-[acyl-carrier protein] (n-C16:1) => acyl carrier protein + 1,2-dihexadec-9-enoyl-sn-glycerol 3-phosphate  (cytosol)
   Genes: SE1_RS16965

47. CDP-diacylglycerol synthetase (n-C16:1), EC 2.7.7.41
   CTP + H+ + 1,2-dihexadec-9-enoyl-sn-glycerol 3-phosphate => CDP-1,2-dihexadec-9-enoylglycerol + Diphosphate  (cytosol)
   Genes: SE1_RS06275

48. Phosphatidylglycerol synthase (n-C16:1), EC 2.7.8.5
   CDP-1,2-dihexadec-9-enoylglycerol + Glycerol 3-phosphate => CMP + H+ + Phosphatidylglycerophosphate (dihexadec-9-enoyl, n-C16:1)  (cytosol)
   Genes: SE1_RS14690 or SE1_RS15445

49. glycerol-3-phosphate acyltransferase (C18:0), EC 2.3.1.15
   Glycerol 3-phosphate + Octadecanoyl-ACP (n-C18:0ACP) => 1-octadecanoyl-sn-glycerol 3-phosphate + acyl carrier protein  (cytosol)
   Genes: SE1_RS09050 and SE1_RS13835

50. 1-octadecanoyl-sn-glycerol 3-phosphate O-acyltransferase (n-C18:0), EC 2.3.1.51
   1-octadecanoyl-sn-glycerol 3-phosphate + Octadecanoyl-ACP (n-C18:0ACP) => acyl carrier protein + 1,2-dioctadecanoyl-sn-glycerol 3-phosphate  (cytosol)
   Genes: SE1_RS16965

51. glycerol-3-phosphate acyltransferase (C18:1), EC 2.3.1.15
   Glycerol 3-phosphate + cis-octadec-11-enoyl-[acyl-carrier protein] (n-C18:1) => 1-octadec-11-enoyl-sn-glycerol 3-phosphate + acyl carrier protein  (cytosol)
   Genes: SE1_RS13835 and SE1_RS09050

52. 1-octadec-7-enoyl-sn-glycerol 3-phosphate O-acyltransferase (n-C18:1), EC 2.3.1.51
   1-octadec-11-enoyl-sn-glycerol 3-phosphate + cis-octadec-11-enoyl-[acyl-carrier protein] (n-C18:1) => acyl carrier protein + 1,2-dioctadec-11-enoyl-sn-glycerol 3-phosphate  (cytosol)
   Genes: SE1_RS16965

53. CDP-diacylglycerol synthetase (n-C18:1), EC 2.7.7.41
   CTP + H+ + 1,2-dioctadec-11-enoyl-sn-glycerol 3-phosphate => CDP-1,2-dioctadec-11-enoylglycerol + Diphosphate  (cytosol)
   Genes: SE1_RS06275

54. Phosphatidylglycerol synthase (n-C18:1), EC 2.7.8.5
   CDP-1,2-dioctadec-11-enoylglycerol + Glycerol 3-phosphate => CMP + H+ + Phosphatidylglycerophosphate (dioctadec-11-enoyl, n-C18:1)  (cytosol)
   Genes: SE1_RS15445 or SE1_RS14690

55. anteisopentadecanoyl-glycerol-3-phosphate O-acyltransferase, EC 2.3.1.15
   fa4coa,Anteiso-C15:0 CoA Anteisopentadecanoyl-CoA + Glycerol 3-phosphate + H+ => 1-anteisopentadecanoyl-sn-glycerol 3-phosphate (12-methyl-tetradecanoyl, anteiso-C15) + CoA  (cytosol)
   Genes: SE1_RS13835 and SE1_RS09050

56. anteisopentadecanoyl-1-acylglycerol-3-phosphate O-acyltransferase, EC 2.3.1.51
   1-anteisopentadecanoyl-sn-glycerol 3-phosphate (12-methyl-tetradecanoyl, anteiso-C15) + fa4coa,Anteiso-C15:0 CoA Anteisopentadecanoyl-CoA => CoA + H+ + 1,2-dianteisopentadecanoyl-sn-glycerol 3-phosphate (12-methyl-tetradecanoyl, anteiso-C15)  (cytosol)
   Genes: SE1_RS16965

57. anteisopentadecanoyl-phosphatidate cytidylyltransferase, EC 2.7.7.41
   CTP + H+ + 1,2-dianteisopentadecanoyl-sn-glycerol 3-phosphate (12-methyl-tetradecanoyl, anteiso-C15) => CDP-1,2-dianteisopentadecanoylglycerol (12-methyl-tetradecanoyl, anteiso-C15) + Diphosphate  (cytosol)
   Genes: SE1_RS06275

58. anteisopentadecanoyl-CDPdiacylglycerolsn-glycerol-3-phosphate 3-phosphatidyltransferase, EC 2.7.8.5
   CDP-1,2-dianteisopentadecanoylglycerol (12-methyl-tetradecanoyl, anteiso-C15) + Glycerol 3-phosphate => CMP + H+ + Phosphatidylglycerophosphate (12-methyl-tetradecanoyl, anteiso-C15)  (cytosol)
   Genes: SE1_RS15445 or SE1_RS14690

59. anteisoheptadecanoyl-glycerol-3-phosphate O-acyltransferase, EC 2.3.1.15
   fa12coa,Anteiso-C17:0 CoA Anteisoheptadecanoyl-CoA + Glycerol 3-phosphate => 1-anteisoheptadecanoyl-sn-glycerol 3-phosphate (14-methyl-hexadecanoyl, anteiso-C17) + CoA  (cytosol)
   Genes: SE1_RS13835 and SE1_RS09050

60. anteisoheptadecanoyl-1-acylglycerol-3-phosphate O-acyltransferase, EC 2.3.1.51
   1-anteisoheptadecanoyl-sn-glycerol 3-phosphate (14-methyl-hexadecanoyl, anteiso-C17) + fa12coa,Anteiso-C17:0 CoA Anteisoheptadecanoyl-CoA => CoA + 1,2-dianteisoheptadecanoyl-sn-glycerol 3-phosphate (14-methyl-hexadecanoyl, anteiso-C17)  (cytosol)
   Genes: SE1_RS16965

61. anteisoheptadecanoyl-phosphatidate cytidylyltransferase, EC 2.7.7.41
   CTP + H+ + 1,2-dianteisoheptadecanoyl-sn-glycerol 3-phosphate (14-methyl-hexadecanoyl, anteiso-C17) => CDP-1,2-dianteisoheptadecanoylglycerol (14-methyl-hexadecanoyl, anteiso-C17) + Diphosphate  (cytosol)
   Genes: SE1_RS06275

62. anteisoheptadecanoyl-CDPdiacylglycerolsn-glycerol-3-phosphate 3-phosphatidyltransferase, EC 2.7.8.5
   CDP-1,2-dianteisoheptadecanoylglycerol (14-methyl-hexadecanoyl, anteiso-C17) + Glycerol 3-phosphate => CMP + H+ + Phosphatidylglycerophosphate (14-methyl-hexadecanoyl, anteiso-C17)  (cytosol)
   Genes: SE1_RS15445 or SE1_RS14690

63. anteisoheptadecanoyl-Phosphatidylglycerophosphate phosphohydrolase, EC 3.1.3.27
   H2O + Phosphatidylglycerophosphate (14-methyl-hexadecanoyl, anteiso-C17) => Phosphatidylglycerol (14-methyl-hexadecanoyl, anteiso-C17) + phosphate  (cytosol)

64. anteisoheptadecanoyl-CDPdiacylglycerol-serine O-phosphatidyltransferase, EC 2.7.8.8
   CDP-1,2-dianteisoheptadecanoylglycerol (14-methyl-hexadecanoyl, anteiso-C17) + L-serine => CMP + H+ + Phosphatidylserine (14-methyl-hexadecanoyl, anteiso-C17)  (cytosol)

65. anteisoheptadecanoyl-phosphatidylserine decarboxylase, EC 4.1.1.65
   H+ + Phosphatidylserine (14-methyl-hexadecanoyl, anteiso-C17) => CO2 + Phosphatidylethanolamine (14-methyl-hexadecanoyl, anteiso-C17)  (cytosol)

66. anteisoheptadecanoyl-phosphatidic acid phosphatase, EC 3.1.3.4
   H2O + 1,2-dianteisoheptadecanoyl-sn-glycerol 3-phosphate (14-methyl-hexadecanoyl, anteiso-C17) => 1,2-Dianteisoheptadecanoyl-sn-glycerol + phosphate  (cytosol)

67. anteisoheptadecanoyl-UDP-glucosyltransferase (monoglucosyl)
   1,2-Dianteisoheptadecanoyl-sn-glycerol + UDPglucose <=> H+ + Monoglucosyl-1,2 dianteisoheptadecanoylglycerol + UDP  (cytosol)

68. anteisoheptadecanoyl-UDP-glucosyltransferase (diglucosyl)
   Monoglucosyl-1,2 dianteisoheptadecanoylglycerol + UDPglucose <=> Diglucosyl-1,2 dianteisoheptadecanoylglycerol + H+ + UDP  (cytosol)

69. anteisoheptadecanoyl-Diacylglycerol kinase, EC 2.7.1.107
   1,2-Dianteisoheptadecanoyl-sn-glycerol + ATP => ADP + H+ + 1,2-dianteisoheptadecanoyl-sn-glycerol 3-phosphate (14-methyl-hexadecanoyl, anteiso-C17)  (cytosol)
   Genes: SE1_RS04540

70. isotetradecanoyl-glycerol-3-phosphate O-acyltransferase, EC 2.3.1.15
   Glycerol 3-phosphate + H+ + fa1coa,Iso-C14:0 CoA Isotetradecanoyl-CoA => 1-isotetradecanoyl-sn-glycerol 3-phosphate (12-methyl-tridecanoyl, iso-C14) + CoA  (cytosol)
   Genes: SE1_RS13835 and SE1_RS09050

71. isotetradecanoyl-1-acylglycerol-3-phosphate O-acyltransferase, EC 2.3.1.51
   1-isotetradecanoyl-sn-glycerol 3-phosphate (12-methyl-tridecanoyl, iso-C14) + fa1coa,Iso-C14:0 CoA Isotetradecanoyl-CoA => CoA + H+ + 1,2-diisotetradecanoyl-sn-glycerol 3-phosphate (12-methyl-tridecanoyl, iso-C14)  (cytosol)
   Genes: SE1_RS16965

72. isotetradecanoyl-phosphatidate cytidylyltransferase, EC 2.7.7.41
   CTP + H+ + 1,2-diisotetradecanoyl-sn-glycerol 3-phosphate (12-methyl-tridecanoyl, iso-C14) => CDP-1,2-diisotetradecanoylglycerol (12-methyl-tridecanoyl, iso-C14) + Diphosphate  (cytosol)
   Genes: SE1_RS06275

73. isotetradecanoyl-CDPdiacylglycerolsn-glycerol-3-phosphate 3-phosphatidyltransferase, EC 2.7.8.5
   CDP-1,2-diisotetradecanoylglycerol (12-methyl-tridecanoyl, iso-C14) + Glycerol 3-phosphate => CMP + H+ + Phosphatidylglycerophosphate (12-methyltridecanoyl, iso-C14)  (cytosol)
   Genes: SE1_RS15445 or SE1_RS14690

74. isopentadecanoyl-glycerol-3-phosphate O-acyltransferase, EC 2.3.1.15
   Glycerol 3-phosphate + H+ + fa3coa,Iso-C15:0 CoA Isopentadecanoyl-CoA => 1-isopentadecanoyl-sn-glycerol 3-phosphate (13-methyl-tetradecanoyl, iso-C15) + CoA  (cytosol)
   Genes: SE1_RS09050 and SE1_RS13835

75. isopentadecanoyl-1-acylglycerol-3-phosphate O-acyltransferase, EC 2.3.1.51
   1-isopentadecanoyl-sn-glycerol 3-phosphate (13-methyl-tetradecanoyl, iso-C15) + fa3coa,Iso-C15:0 CoA Isopentadecanoyl-CoA => CoA + H+ + 1,2-diisopentadecanoyl-sn-glycerol 3-phosphate (13-methyl-tetradecanoyl, iso-C15)  (cytosol)
   Genes: SE1_RS16965

76. isopentadecanoyl-phosphatidate cytidylyltransferase, EC 2.7.7.41
   CTP + H+ + 1,2-diisopentadecanoyl-sn-glycerol 3-phosphate (13-methyl-tetradecanoyl, iso-C15) => CDP-1,2-diisopentadecanoylglycerol (13-methyl-tetradecanoyl, iso-C15) + Diphosphate  (cytosol)
   Genes: SE1_RS06275

77. isopentadecanoyl-CDPdiacylglycerolsn-glycerol-3-phosphate 3-phosphatidyltransferase, EC 2.7.8.5
   CDP-1,2-diisopentadecanoylglycerol (13-methyl-tetradecanoyl, iso-C15) + Glycerol 3-phosphate => CMP + H+ + Phosphatidylglycerophosphate (13-methyltetradecanoyl, iso-C15)  (cytosol)
   Genes: SE1_RS15445 or SE1_RS14690

78. isohexadecanoyl-glycerol-3-phosphate O-acyltransferase, EC 2.3.1.15
   Glycerol 3-phosphate + H+ + fa6coa,Iso-C16:0 CoA Isohexadecanoyl-CoA => 1-isohexadecanoyl-sn-glycerol 3-phosphate (14-methyl-pentadecanoyl, iso-C16) + CoA  (cytosol)
   Genes: SE1_RS13835 and SE1_RS09050

79. isohexadecanoyl-1-acylglycerol-3-phosphate O-acyltransferase, EC 2.3.1.51
   1-isohexadecanoyl-sn-glycerol 3-phosphate (14-methyl-pentadecanoyl, iso-C16) + fa6coa,Iso-C16:0 CoA Isohexadecanoyl-CoA => CoA + H+ + 1,2-diisohexadecanoyl-sn-glycerol 3-phosphate (14-methyl-pentadecanoyl, iso-C16)  (cytosol)
   Genes: SE1_RS16965

80. isohexadecanoyl-phosphatidate cytidylyltransferase, EC 2.7.7.41
   CTP + H+ + 1,2-diisohexadecanoyl-sn-glycerol 3-phosphate (14-methyl-pentadecanoyl, iso-C16) => CDP-1,2-diisohexadecanoylglycerol (14-methyl-pentadecanoyl, iso-C16) + Diphosphate  (cytosol)
   Genes: SE1_RS06275

81. isohexadecanoyl-CDPdiacylglycerolsn-glycerol-3-phosphate 3-phosphatidyltransferase, EC 2.7.8.5
   CDP-1,2-diisohexadecanoylglycerol (14-methyl-pentadecanoyl, iso-C16) + Glycerol 3-phosphate => CMP + H+ + Phosphatidylglycerophosphate (14-methylpentadecanoyl, iso-C16)  (cytosol)
   Genes: SE1_RS14690 or SE1_RS15445

82. isoheptadecanoyl-glycerol-3-phosphate O-acyltransferase, EC 2.3.1.15
   Glycerol 3-phosphate + fa11coa, Iso-C17:0 CoA Isoheptadecanoyl-CoA => 1-isoheptadecanoyl-sn-glycerol 3-phosphate (15-methyl-hexadecanoyl, iso-C17) + CoA  (cytosol)
   Genes: SE1_RS13835 and SE1_RS09050

83. isoheptadecanoyl-1-acylglycerol-3-phosphate O-acyltransferase, EC 2.3.1.51
   1-isoheptadecanoyl-sn-glycerol 3-phosphate (15-methyl-hexadecanoyl, iso-C17) + fa11coa, Iso-C17:0 CoA Isoheptadecanoyl-CoA => CoA + 1,2-diisoheptadecanoyl-sn-glycerol 3-phosphate (15-methyl-hexadecanoyl, iso-C17)  (cytosol)
   Genes: SE1_RS16965

84. isoheptadecanoyl-phosphatidate cytidylyltransferase, EC 2.7.7.41
   CTP + H+ + 1,2-diisoheptadecanoyl-sn-glycerol 3-phosphate (15-methyl-hexadecanoyl, iso-C17) => CDP-1,2-diisoheptadecanoylglycerol (15-methyl-hexadecanoyl, iso-C17) + Diphosphate  (cytosol)
   Genes: SE1_RS06275

85. isoheptadecanoyl-CDPdiacylglycerolsn-glycerol-3-phosphate 3-phosphatidyltransferase, EC 2.7.8.5
   CDP-1,2-diisoheptadecanoylglycerol (15-methyl-hexadecanoyl, iso-C17) + Glycerol 3-phosphate => CMP + H+ + Phosphatidylglycerophosphate (15-methyl-hexadecanoyl, iso-C17)  (cytosol)
   Genes: SE1_RS14690 or SE1_RS15445

86. isoheptadecanoyl-Phosphatidylglycerophosphate phosphohydrolase, EC 3.1.3.27
   H2O + Phosphatidylglycerophosphate (15-methyl-hexadecanoyl, iso-C17) => Phosphatidylglycerol (15-methyl-hexadecanoyl, iso-C17) + phosphate  (cytosol)

87. isoheptadecanoyl-CDPdiacylglycerol-serine O-phosphatidyltransferase, EC 2.7.8.8
   CDP-1,2-diisoheptadecanoylglycerol (15-methyl-hexadecanoyl, iso-C17) + L-serine => CMP + H+ + Phosphatidylserine (15-methyl-hexadecanoyl, iso-C17)  (cytosol)

88. isoheptadecanoyl-phosphatidylserine decarboxylase, EC 4.1.1.65
   H+ + Phosphatidylserine (15-methyl-hexadecanoyl, iso-C17) => CO2 + Phosphatidylethanolamine (15-methyl-hexadecanoyl, iso-C17)  (cytosol)

89. isoheptadecanoyl-phosphatidic acid phosphatase, EC 3.1.3.4
   H2O + 1,2-diisoheptadecanoyl-sn-glycerol 3-phosphate (15-methyl-hexadecanoyl, iso-C17) => 1,2-Diisoheptadecanoyl-sn-glycerol + phosphate  (cytosol)

90. isoheptadecanoyl-Diacylglycerol kinase, EC 2.7.1.107
   1,2-Diisoheptadecanoyl-sn-glycerol + ATP => ADP + H+ + 1,2-diisoheptadecanoyl-sn-glycerol 3-phosphate (15-methyl-hexadecanoyl, iso-C17)  (cytosol)
   Genes: SE1_RS04540

91. glycerol-3-phosphate cytidylyltransferase, EC 2.7.7.39
   CTP + Glycerol 3-phosphate + H+ => CDPglycerol + Diphosphate  (cytosol)

92. Glycerol-3-Phosphate Dehydrogenase (NAD), EC 1.1.1.94
   Glycerol 3-phosphate + NAD+ <=> Dihydroxyacetone phosphate + H+ + NADH  (cytosol)
   Genes: SE1_RS16385 or SE1_RS04675

93. glycerol-3-phosphate dehydrogenase (NADP), EC 1.1.1.94
   Glycerol 3-phosphate + NADP+ => Dihydroxyacetone phosphate + H+ + NADPH  (cytosol)
   Genes: SE1_RS04675 or SE1_RS16385

94. glycerol 3 phosphate oxidase, EC 1.1.3.21
   Glycerol 3-phosphate + O2 => Dihydroxyacetone phosphate + Hydrogen peroxide  (cytosol)
   Genes: SE1_RS15460

95. Phosphatidylserine syntase (n-C18:0), EC 2.7.8.8
   CDP-1,2-dioctadecanoylglycerol + L-serine => CMP + H+ + phosphatidylserine (dioctadecanoyl, n-C18:0)  (cytosol)

96. Phosphatidylserine decarboxylase (n-C18:0), EC 4.1.1.65
   H+ + phosphatidylserine (dioctadecanoyl, n-C18:0) => CO2 + phosphatidylethanolamine (dioctadecanoyl, n-C18:0)  (cytosol)

97. apolipoprotein N acyl transferase, EC 2.3.1.-
   Acetyl-CoA + H2O + 2,3,4,5-Tetrahydrodipicolinate <=> N Acetyl L 2 amino 6 oxopimelate + CoA  (cytosol)
   Genes: 1157417.3.1861.peg

98. diacylglycerol kinase (n-C12:0), EC 2.7.1.107
   1,2-Diacyl-sn-glycerol (didodecanoyl, n-C12:0) + ATP => ADP + H+ + 1,2-didodecanoyl-sn-glycerol 3-phosphate  (cytosol)
   Genes: SE1_RS04540

99. diacylglycerol kinase (n-C14:0), EC 2.7.1.107
   1,2-Diacyl-sn-glycerol (ditetradecanoyl, n-C14:0) + ATP => ADP + H+ + 1,2-ditetradecanoyl-sn-glycerol 3-phosphate  (cytosol)
   Genes: SE1_RS04540

100. diacylglycerol kinase (n-C14:1), EC 2.7.1.107
   1,2-Diacyl-sn-glycerol (ditetradec-7-enoyl, n-C14:1) + ATP => ADP + H+ + 1,2-ditetradec-7-enoyl-sn-glycerol 3-phosphate  (cytosol)
   Genes: SE1_RS04540

101. diacylglycerol kinase (n-C16:0), EC 2.7.1.107
   1,2-Diacyl-sn-glycerol (dihexadecanoyl, n-C16:0) + ATP => ADP + H+ + 1,2-dihexadecanoyl-sn-glycerol 3-phosphate  (cytosol)
   Genes: SE1_RS04540

102. diacylglycerol kinase (n-C16:1), EC 2.7.1.107
   1,2-Diacyl-sn-glycerol (dihexadec-9-enoyl, n-C16:1) + ATP => ADP + H+ + 1,2-dihexadec-9-enoyl-sn-glycerol 3-phosphate  (cytosol)
   Genes: SE1_RS04540

103. diacylglycerol kinase (n-C18:0), EC 2.7.1.107
   1,2-Diacyl-sn-glycerol (dioctadecanoyl, n-C18:0) + ATP => ADP + H+ + 1,2-dioctadecanoyl-sn-glycerol 3-phosphate  (cytosol)
   Genes: SE1_RS04540

104. diacylglycerol kinase (n-C18:1), EC 2.7.1.107
   1,2-Diacyl-sn-glycerol (dioctadec-11-enoyl, n-C18:1) + ATP => ADP + H+ + 1,2-dioctadec-11-enoyl-sn-glycerol 3-phosphate  (cytosol)
   Genes: SE1_RS04540

105. Glycerophosphodiester Phosphodiesterase (Glycerophosphocholine), EC 3.1.4.2, 3.1.4.46
   sn-Glycero-3-phosphocholine + H2O => Choline + Glycerol 3-phosphate + H+  (cytosol)
   Genes: SE1_RS05755 or SE1_RS05680 or SE1_RS05485

106. Glycerophosphodiester phosphodiesterase (Glycerophosphoethanolamine), EC 3.1.4.46
   sn-Glycero-3-phosphoethanolamine + H2O => Ethanolamine + Glycerol 3-phosphate + H+  (cytosol)
   Genes: SE1_RS05755 or SE1_RS05680 or SE1_RS05485

107. Glycerophosphodiester phosphodiesterase (Glycerophosphoglycerol), EC 3.1.4.46
   Glycerophosphoglycerol + H2O => Glycerol 3-phosphate + Glycerol + H+  (cytosol)
   Genes: SE1_RS05680 or SE1_RS05755 or SE1_RS05485

108. anteisopentadecanoyl-Diacylglycerol kinase, EC 2.7.1.107
   1,2-Dianteisopentadecanoyl-sn-glycerol + ATP => ADP + H+ + 1,2-dianteisopentadecanoyl-sn-glycerol 3-phosphate (12-methyl-tetradecanoyl, anteiso-C15)  (cytosol)
   Genes: SE1_RS04540

109. isohexadecanoyl-Diacylglycerol kinase, EC 2.7.1.107
   1,2-Diisohexadecanoyl-sn-glycerol + ATP => ADP + H+ + 1,2-diisohexadecanoyl-sn-glycerol 3-phosphate (14-methyl-pentadecanoyl, iso-C16)  (cytosol)
   Genes: SE1_RS04540

110. isopentadecanoyl-Diacylglycerol kinase, EC 2.7.1.107
   1,2-Diisopentadecanoyl-sn-glycerol + ATP => ADP + H+ + 1,2-diisopentadecanoyl-sn-glycerol 3-phosphate (13-methyl-tetradecanoyl, iso-C15)  (cytosol)
   Genes: SE1_RS04540

111. isotetradecanoyl-Diacylglycerol kinase, EC 2.7.1.107
   1,2-Diisotetradecanoyl-sn-glycerol + ATP => ADP + H+ + 1,2-diisotetradecanoyl-sn-glycerol 3-phosphate (12-methyl-tridecanoyl, iso-C14)  (cytosol)
   Genes: SE1_RS04540

Genes: SE1_RS10180, SE1_RS16965, 1157417.3.1861.peg, SE1_RS04740, SE1_RS09780, SE1_RS04540, SE1_RS06275, SE1_RS13835, SE1_RS09050, SE1_RS16385, SE1_RS04675, SE1_RS15460, SE1_RS15465, SE1_RS05755, SE1_RS05680, SE1_RS05485, SE1_RS15445, SE1_RS14690

Subsystem: Glycerophospholipid metabolism